One subsystem of AGORA2 Streptococcus agalactiae FSL C1 494, a genome-scale metabolic model of Streptococcus agalactiae FSL C1 494, version 2.01: 19 reactions and 25 genes.

- N,N-diacetylchitobiose + H2O <=> 2 N-acetyl-D-glucosamine in the cytosol. Hexosaminidase (EC 3.2.1.52), encoded by SAG0024_RS116880.
- N-acetyl-D-glucosamine + ATP => N-acetyl-D-glucosamine 6-phosphate(2-) + ADP + H+ in the cytosol. N-Acetylglucosamine Kinase (EC 2.7.1.59), no gene assigned.
- N-acetyl-D-glucosamine 6-phosphate(2-) <=> N-Acetyl-D-glucosamine 1-phosphate in the cytosol. Phosphoacetylglucosamine Mutase (EC 5.4.2.3), encoded by SAG0024_RS09475 or QOR44_RS05900 [WP_000077187.1].
- N-Acetyl-D-glucosamine 1-phosphate + H+ + UTP => Diphosphate + UDP-N-acetyl-alpha-D-glucosamine(2-) in the cytosol. UDP-N-Acetylglucosamine Diphosphorylase (EC 2.7.7.23), encoded by 1154783.3.1372_5_4.peg.
- UDP-N-acetyl-alpha-D-glucosamine(2-) <=> UDP-N-acetyl-D-mannosamine in the cytosol. UDP-N-acetylglucosamine 2-epimerase (EC 5.1.3.14), encoded by SAG0024_RS121490 or WP_000717638.1.
- UDP-N-acetyl-D-mannosamine + Undecaprenyl diphospho N-acetyl-glucosamine <=> N-Acetyl-beta-D-mannosaminyl-1,4-N-acetyl-D- glucosaminyldiphosphoundecaprenol + H+ + UDP in the cytosol. beta-1,4-N-acetylmannosaminyltransferase (EC 2.4.1.187), no gene assigned.
- H2O + UDP-N-acetyl-alpha-D-glucosamine(2-) <=> N-acetyl-D-mannosamine + H+ + UDP in the cytosol. UDP-N-acetyl-D-glucosamine 2-epimerase (Hydrolysis) (EC 3.2.1.183, 5.1.3.14, 5.1.3.7), encoded by SAG0024_RS121490 or WP_000717638.1.
- N-acetyl-D-mannosamine + H2O + Phosphoenolpyruvate => N-acetylneuraminate + phosphate in the cytosol. N-acetylneuraminate synthase (EC 2.5.1.56, 4.1.3.19), encoded by (WP_000262518.1 or SAG0024_RS121485) or WP_000604173.1.
- N-acetylneuraminate => N-acetyl-D-mannosamine + Pyruvate in the cytosol. N-Acetylneuraminate lyase (EC 4.1.3.3), encoded by (WP_000654092.1 or SAG0024_RS121220) or (SAG0024_RS121220 or WP_000654092.1).
- N-acetyl-D-mannosamine + ATP => N-acetyl-D-mannosamine 6-phosphate(2-) + ADP + H+ in the cytosol. N-Acetyl-D-Mannosamine Kinase (EC 2.7.1.60), encoded by SAG0024_RS121225.
- N-acetyl-D-mannosamine 6-phosphate(2-) + H2O + Phosphoenolpyruvate => N-Acetylneuraminate 9-phosphate + phosphate in the cytosol. N-Acetylneuraminate 9-Phosphate Pyruvate-Lyase (Pyruvate-Phosphorylating) (EC 2.5.1.57), encoded by WP_000604173.1.
- N-acetyl-D-mannosamine 6-phosphate(2-) <=> N-acetyl-D-glucosamine 6-phosphate(2-) in the cytosol. N-acetylmannosamine 6-phosphate epimerase (EC 5.1.3.9), encoded by WP_001120322.1 or SAG0024_RS121185.
- N-acetyl-D-glucosamine 6-phosphate(2-) + H2O => Acetate + D-Glucosamine 6-phosphate in the cytosol. N-Acetylglucosamine-6-Phosphate Deacetylase (EC 3.5.1.25), encoded by nagA [WP_000170470.1] or SAG0024_RS114750.
- D-Glucosamine 6-phosphate + H2O => D-Fructose 6-phosphate + Ammonium in the cytosol. Glucosamine-6-Phosphate Deaminase (EC 3.5.99.6), encoded by SAG0024_RS113190 or WP_001263959.1.
- D-Fructose 6-phosphate + L-glutamine => D-Glucosamine 6-phosphate + L-glutamate in the cytosol. Glutamine-Fructose-6-Phosphate Transaminase (EC 2.6.1.16), encoded by 1154783.3.895.peg.
- N-acetylneuraminate + CTP => CMP-N-acetyl-beta-neuraminate(2-) + Diphosphate in the cytosol. CMP Sialic Acid Synthase (EC 2.7.7.43), encoded by SAG0024_RS121500.
- UDP-N-acetyl-alpha-D-glucosamine(2-) <=> UDP-N-acetyl-D-galactosamine(2-) in the cytosol. UDP-N-Acetylglucosamine 4-Epimerase (EC 5.1.3.7), encoded by SAG0024_RS114205.
- Phosphoenolpyruvate + UDP-N-acetyl-alpha-D-glucosamine(2-) <=> phosphate + UDP-N-acetyl-3-O-(1-carboxyvinyl)-D-glucosamine in the cytosol. UDP-N-acetylglucosamine 1-carboxyvinyltransferase (EC 2.5.1.7), encoded by WP_001226232.1 or SAG0024_RS113505 or WP_000357880.1 or SAG0024_RS113395.
- UDP-glucosamine <=> UDP-galactosamine in the cytosol. UDPglucosamine 4-epimerase, encoded by SAG0024_RS114205.

Subsystem: Aminosugar metabolism